Pathway: Biosynthesis of siderophore group nonribosomal peptides - Pseudonocardia sp. HH130630-07
KEGG pathway phh01053
Organism: Pseudonocardia sp. HH130630-07 (Prokaryotes > Bacteria > Actinomycetota > Pseudonocardia)
Genes are placed on KEGG's reference pathway by orthology. The organism may not use every step.
Only part of this genome's gene assignments is listed here.
Class: Metabolism > Metabolism of terpenoids and polyketides

Reactions
* Chorismate <=> Isochorismate (R01717, EC 5.4.4.2). Catalysed by isochorismate synthase: AFB00_13765; menaquinone-specific isochorismate synthase: AFB00_14535.
* Isochorismate => (2S,3S)-2,3-Dihydro-2,3-dihydroxybenzoate. Isochorismate + H2O <=> (2S,3S)-2,3-Dihydro-2,3-dihydroxybenzoate + Pyruvate (R03037, EC 3.3.2.1). Catalysed by bifunctional isochorismate lyase / aryl carrier protein: AFB00_13775.
* (2S,3S)-2,3-Dihydro-2,3-dihydroxybenzoate => 2,3-Dihydroxybenzoate. (2S,3S)-2,3-Dihydro-2,3-dihydroxybenzoate + NAD+ <=> 2,3-Dihydroxybenzoate + NADH + H+ (R01505, EC 1.3.1.28). Catalysed by 2,3-dihydro-2,3-dihydroxybenzoate dehydrogenase: AFB00_13760.
* 2,3-Dihydroxybenzoate => Enterochelin. 6 ATP + 3 2,3-Dihydroxybenzoate + 3 L-Serine <=> Enterochelin + 6 AMP + 6 Diphosphate (R07644, EC 6.3.2.14). Catalysed by bifunctional isochorismate lyase / aryl carrier protein: AFB00_13775; 2,3-dihydroxybenzoate---[aryl-carrier protein] ligase: entE (AFB00_13770), AFB00_17115, AFB00_19590.
* Isochorismate => Salicylate. Isochorismate <=> Salicylate + Pyruvate (R06602, EC 4.2.99.21). Catalysed by salicylate synthetase: AFB00_29560.

Other genes on the map
* AFB00_19555: non-ribosomal peptide synthetase [K12240; EC 6.2.1.69]
